One subsystem of AGORA2 Salmonella enterica subsp enterica serovar Enteritidis str 638970 15, a genome-scale metabolic model of Salmonella enterica subsp enterica serovar Enteritidis str 638970 15, version 2.01: 24 reactions and 33 genes.

reaction | equation | compartment | EC | gene rule | PMID
aldehyde dehydrogenase (aminoacetaldehyde, nad[c]) | Aminoacetaldehyde + H2O + NAD+ <-> Glycine + 2 H+ + NADH | cytosol | 1.2.1.3 | SEEE7015_RS43975 | -
2-Oxogluterate synthase | CO2 + NADH + Succinyl-CoA -> 2-Oxoglutarate + CoA + NAD+ | cytosol | 1.2.4.2, 1.8.1.4, 2.3.1.61 | SEEE7015_RS27985 or SEEE7015_RS27980 | -
alcohol dehydrogenase (glycerol) | D-Glyceraldehyde + H+ + NADH <-> Glycerol + NAD+ | cytosol | 1.1.1.1 | SEEE7015_RS31375 or SEEE7015_RS26995 or SEEE7015_RS32365 | -
Lactaldehyde Dehydrogenase | H2O + (S)-lactaldehyde + NAD+ -> 2 H+ + L-lactate + NADH | cytosol | 1.2.1.22 | SEEE7015_RS25715 or SEEE7015_RS34480 | -
L-Lactate dehydrogenase, irreversible | 2 Ferricytochrome c + L-lactate -> 2 Ferrocytochrome C + 2 H+ + Pyruvate | cytosol | - | SEEE7015_RS25785 | -
D-Lactate Dehydrogenase | D-lactate + NAD+ <-> H+ + NADH + Pyruvate | cytosol | 1.1.1.28 | SEEE7015_RS35825 or SEEE7015_RS31775 | -
pyruvate formate lyase | CoA + Pyruvate -> Acetyl-CoA + Formate | cytosol | 2.3.1.54 | (SEEE7015_RS35140 or SEEE7015_RS31265 or SEEE7015_RS34125 or SEEE7015_RS44525) or (SEEE7015_RS34120 or SEEE7015_RS31275 or SEEE7015_RS35135) | -
acetaldehyde dehydrogenase (acetylating) | Acetaldehyde + CoA + NAD+ <-> Acetyl-CoA + H+ + NADH | cytosol | 1.2.1.10 | SEEE7015_RS27610 or SEEE7015_RS32365 | -
Acetyl-CoA:carbon-dioxide ligase (ADP-forming) | Acetyl-CoA + Carboxybiotin-carboxyl-carrier protein -> Holocarboxylase (biotin covalent bound to Lys residue of apoC) + Malonyl-CoA | cytosol | 6.4.1.2 | SEEE7015_RS40450 and SEEE7015_RS46010 | -
Pyruvate-flavodoxin oxidoreductase (EC 1.2.7.-) | Acetyl-CoA + CO2 + Reduced ferredoxin <-> CoA + Oxidized ferredoxin + H+ + Pyruvate | cytosol | 1.2.7.1 | SEEE7015_RS31790 | -
pyruvate oxidase | H2O + Pyruvate + Ubiquinone-8 -> Acetate + CO2 + Ubiquinol-8 | cytosol | 1.2.2.2 | SEEE7015_RS34870 | -
acetate kinase | Acetate + ATP <-> Acetyl phosphate + ADP | cytosol | 2.7.2.1 | SEEE7015_RS40300 or SEEE7015_RS44530 | -
acylphosphatase (2) | Acetyl phosphate + H2O -> Acetate + H+ + phosphate | cytosol | 3.6.1.7 | SEEE7015_RS30930 | -
phosphotransacetylase | Acetyl-CoA + phosphate <-> Acetyl phosphate + CoA | cytosol | 2.3.1.8 | SEEE7015_RS40305 | -
pyruvate decarboxylase | H+ + Pyruvate -> Acetaldehyde + CO2 | cytosol | 4.1.1.1 | SEEE7015_RS40665 | -
L-Lactate dehydrogenase (ubiquinone) | L-lactate + Ubiquinone-8 -> Pyruvate + Ubiquinol-8 | cytosol | 1.1.2.3 | SEEE7015_RS25785 | -
L-Lactate dehydrogenase (menaquinone) | L-lactate + Menaquinone 8 -> Menaquinol 8 + Pyruvate | cytosol | 1.1.2.3 | SEEE7015_RS25785 | -
Malic Enzyme (NADP) | L-malate + NADP+ -> CO2 + NADPH + Pyruvate | cytosol | 1.1.1.40 | SEEE7015_RS27650 | -
Methylglyoxal Synthase | Dihydroxyacetone phosphate -> methylglyoxal + phosphate | cytosol | 4.2.3.3 | SEEE7015_RS30965 | -
Lactoylglutathione Lyase | Reduced glutathione + methylglyoxal -> (R)-S-lactoylglutathionate(1-) | cytosol | 4.4.1.5 | SEEE7015_RS38310 | -
Hydroxyacylglutathione Hydrolase | H2O + (R)-S-lactoylglutathionate(1-) -> Reduced glutathione + H+ + D-lactate | cytosol | 3.1.2.6 | SEEE7015_RS33970 | -
D-Lactate dehydrogenase irreversible | 2 Ferricytochrome c + D-lactate -> 2 Ferrocytochrome C + 2 H+ + Pyruvate | cytosol | 1.1.2.4, 1.1.2.5 | SEEE7015_RS35825 or SEEE7015_RS31775 | -
D-lactate dehydrogenase | D-lactate + Ubiquinone-8 -> Pyruvate + Ubiquinol-8 | cytosol | 1.1.2.4 | SEEE7015_RS35825 or SEEE7015_RS31775 | -
phosphoenolpyruvate carboxylase, reversible | H+ + Oxaloacetate + phosphate <-> CO2 + H2O + Phosphoenolpyruvate | cytosol | 4.1.1.31 | SEEE7015_RS34100 | -

Subsystem: Pyruvate metabolism